Pathway: Biosynthesis of cofactors - Skermanella cutis (part 2 of 2)
KEGG pathway skt01240
Organism: Skermanella cutis (Prokaryotes > Bacteria > Alphaproteobacteria > Skermanella)
The steps and any description are KEGG's general ones. This genome's genes are matched to them by orthology.

## Pimeloyl-ACP biosynthesis, BioC-BioH pathway, malonyl-ACP => pimeloyl-ACP (module M00572, partly present)
Step 5: Enoylglutaryl-[acp] methyl ester => Glutaryl-[acp] methyl ester. Enoylglutaryl-[acp] methyl ester + NADPH + H+ <=> Glutaryl-[acp] methyl ester + NADP+ (R10118, EC 1.3.1.10). Catalysed by enoyl-[acyl-carrier protein] reductase I: fabI (IGS68_09700), fabI (IGS68_16700), IGS68_33060.
Step 6: Glutaryl-[acp] methyl ester => 3-Ketopimeloyl-[acp] methyl ester. Glutaryl-[acp] methyl ester + Malonyl-[acyl-carrier protein] <=> 3-Ketopimeloyl-[acp] methyl ester + CO2 + Acyl-carrier protein (R10119, EC 2.3.1.179, 2.3.1.41). Catalysed by 3-oxoacyl-[acyl-carrier-protein] synthase I: IGS68_29690; 3-oxoacyl-[acyl-carrier-protein] synthase II: fabF, IGS68_33050, IGS68_33080.
Step 7: 3-Ketopimeloyl-[acp] methyl ester => 3-Hydroxypimeloyl-[acp] methyl ester. 3-Ketopimeloyl-[acp] methyl ester + NADPH + H+ <=> 3-Hydroxypimeloyl-[acp] methyl ester + NADP+ (R10120, EC 1.1.1.100). Catalysed by 3-oxoacyl-[acyl-carrier protein] reductase: IGS68_16970, fabG, IGS68_24325, IGS68_25210, IGS68_28460, IGS68_29475, IGS68_30555, IGS68_30565, IGS68_31785, IGS68_33065.
Step 8: 3-Hydroxypimeloyl-[acp] methyl ester => Enoylpimeloyl-[acp] methyl ester. 3-Hydroxypimeloyl-[acp] methyl ester <=> Enoylpimeloyl-[acp] methyl ester + H2O (R10121, EC 4.2.1.59). Catalysed by 3-hydroxyacyl-[acyl-carrier-protein] dehydratase: fabZ, IGS68_29660, IGS68_33070.
Step 9: Enoylpimeloyl-[acp] methyl ester => Pimeloyl-[acyl-carrier protein] methyl ester. Enoylpimeloyl-[acp] methyl ester + NADPH + H+ <=> Pimeloyl-[acyl-carrier protein] methyl ester + NADP+ (R10122, EC 1.3.1.10). Catalysed by enoyl-[acyl-carrier protein] reductase I: fabI, IGS68_33060.
Step 10: Pimeloyl-[acyl-carrier protein] methyl ester => Pimeloyl-[acyl-carrier protein]. Reaction R09725. No gene is listed for this step.

## De novo pyrimidine biosynthesis, glutamine (+ PRPP) => UMP (module M00051, partly present)
Step 1: L-Glutamine => Carbamoyl phosphate. 2 ATP + L-Glutamine + HCO3- + H2O <=> 2 ADP + Orthophosphate + L-Glutamate + Carbamoyl phosphate (R00575, EC 6.3.5.5). Catalysed by carbamoyl-phosphate synthase large subunit: carB (IGS68_00245); carbamoyl-phosphate synthase small subunit: carA (IGS68_14315).
Step 2: Carbamoyl phosphate => N-Carbamoyl-L-aspartate. Carbamoyl phosphate + L-Aspartate <=> Orthophosphate + N-Carbamoyl-L-aspartate (R01397, EC 2.1.3.2). Catalysed by aspartate carbamoyltransferase catalytic subunit: IGS68_13890, pyrB (IGS68_24315).
Step 3: N-Carbamoyl-L-aspartate => (S)-Dihydroorotate. (S)-Dihydroorotate + H2O <=> N-Carbamoyl-L-aspartate (R01993, EC 3.5.2.3). Catalysed by dihydroorotase: pyrC (IGS68_06770), IGS68_13895, allB (IGS68_15835), IGS68_30650.
Step 4: (S)-Dihydroorotate => Orotate. (S)-Dihydroorotate + Fumarate <=> Orotate + Succinate (R01867, EC 1.3.98.1). Catalysed by dihydroorotate dehydrogenase (fumarate): IGS68_25625. Alternatively: (S)-Dihydroorotate + Quinone <=> Orotate + Hydroquinone (R01868, EC 1.3.5.2). Catalysed by dihydroorotate dehydrogenase: IGS68_21470.
Step 5: Orotate + 5-Phospho-alpha-D-ribose 1-diphosphate => Orotidine 5'-phosphate. Orotidine 5'-phosphate + Diphosphate <=> Orotate + 5-Phospho-alpha-D-ribose 1-diphosphate (R01870, EC 2.4.2.10). Catalysed by orotate phosphoribosyltransferase: IGS68_06775.
Step 6: Orotidine 5'-phosphate => UMP. Orotidine 5'-phosphate <=> UMP + CO2 (R00965, EC 4.1.1.23). Catalysed by orotidine-5'-phosphate decarboxylase: pyrF (IGS68_05905).

## Ubiquinone biosynthesis, prokaryotes, chorismate (+ polyprenyl-PP) => ubiquinol (module M00117, partly present)
Step 1: Chorismate <=> 4-Hydroxybenzoate. Reaction R01302. No gene is listed for this step.
Step 2: 4-Hydroxybenzoate + all-trans-Polyprenyl diphosphate => 4-Hydroxy-3-polyprenylbenzoate. all-trans-Polyprenyl diphosphate + 4-Hydroxybenzoate <=> 4-Hydroxy-3-polyprenylbenzoate + Diphosphate (R05000, EC 2.5.1.39). Catalysed by 4-hydroxybenzoate polyprenyltransferase: IGS68_02640.
Step 3: 4-Hydroxy-3-polyprenylbenzoate => 2-Polyprenylphenol. 2-Polyprenylphenol + CO2 <=> 4-Hydroxy-3-polyprenylbenzoate (R04985, EC 4.1.1.98). Catalysed by 4-hydroxy-3-polyprenylbenzoate decarboxylase: IGS68_02655; flavin prenyltransferase: IGS68_07010.
Step 4: 2-Polyprenylphenol => 2-Polyprenyl-6-hydroxyphenol. Reaction R08768. No gene is listed for this step.
Step 5: 2-Polyprenyl-6-hydroxyphenol => 2-Polyprenyl-6-methoxyphenol. 2-Polyprenyl-6-hydroxyphenol + S-Adenosyl-L-methionine <=> 2-Polyprenyl-6-methoxyphenol + S-Adenosyl-L-homocysteine (R08769, EC 2.1.1.222). Catalysed by 2-polyprenyl-6-hydroxyphenyl methylase / 3-demethylubiquinone-9 3-methyltransferase: ubiG (IGS68_05690).
Step 6: 2-Polyprenyl-6-methoxyphenol => 2-Methoxy-6-all-trans-polyprenyl-1,4-benzoquinol. 2-Polyprenyl-6-methoxyphenol + Oxygen <=> 2-Methoxy-6-all-trans-polyprenyl-1,4-benzoquinol + H2O (R12658, EC 1.14.13.-). Catalysed by 2-octaprenyl-6-methoxyphenol hydroxylase: IGS68_00550.
Step 7: 2-Methoxy-6-all-trans-polyprenyl-1,4-benzoquinol => 5-Methoxy-2-methyl-3-(all-trans-polyprenyl)benzene-1,4-diol. S-Adenosyl-L-methionine + 2-Methoxy-6-all-trans-polyprenyl-1,4-benzoquinol <=> S-Adenosyl-L-homocysteine + 5-Methoxy-2-methyl-3-(all-trans-polyprenyl)benzene-1,4-diol (R09737, EC 2.1.1.201). Catalysed by demethylmenaquinone methyltransferase / 2-methoxy-6-polyprenyl-1,4-benzoquinol methylase: ubiE (IGS68_27750), IGS68_29725.
Step 8: 5-Methoxy-2-methyl-3-(all-trans-polyprenyl)benzene-1,4-diol => 3-Demethylubiquinol. 5-Methoxy-2-methyl-3-(all-trans-polyprenyl)benzene-1,4-diol + Reduced acceptor + Oxygen <=> 3-Demethylubiquinol + Acceptor + H2O (R12067, EC 1.14.99.60). Catalysed by 3-demethoxyubiquinol 3-hydroxylase: IGS68_09565.
Step 9: 3-Demethylubiquinol => Ubiquinol. S-Adenosyl-L-methionine + 3-Demethylubiquinol <=> S-Adenosyl-L-homocysteine + Ubiquinol (R12657, EC 2.1.1.64). Catalysed by 2-polyprenyl-6-hydroxyphenyl methylase / 3-demethylubiquinone-9 3-methyltransferase: ubiG.

## NAD biosynthesis, tryptophan => quinolinate => NAD (module M00912, partly present)
Step 1: L-Tryptophan => L-Formylkynurenine. L-Tryptophan + Oxygen <=> L-Formylkynurenine (R00678, EC 1.13.11.11). Catalysed by tryptophan 2,3-dioxygenase: kynA (IGS68_01520).
Step 2: L-Formylkynurenine => L-Kynurenine. Reaction R01959. No gene is listed for this step.
Step 3: L-Kynurenine => 3-Hydroxy-L-kynurenine. Reaction R01960. No gene is listed for this step.
Step 4: 3-Hydroxy-L-kynurenine => 3-Hydroxyanthranilate. 3-Hydroxy-L-kynurenine + H2O <=> 3-Hydroxyanthranilate + L-Alanine (R02668, EC 3.7.1.3). Catalysed by kynureninase: kynU (IGS68_01525).
Step 5: 3-Hydroxyanthranilate => 2-Amino-3-carboxymuconate semialdehyde. Reaction R02665. No gene is listed for this step.
Step 6: 2-Amino-3-carboxymuconate semialdehyde => Quinolinate. Quinolinate + H2O <=> 2-Amino-3-carboxymuconate semialdehyde (R04293). Non-enzymatic.
Step 7: Quinolinate => Nicotinate D-ribonucleotide. Reaction R03348 (IGS68_18765), as in step 3 of module M00115.
Step 8: Nicotinate D-ribonucleotide => Deamino-NAD+. Reaction R03005 (IGS68_21400), as in step 4 of module M00115.
Step 9: Deamino-NAD+ => NAD+. Reaction R00189 (IGS68_11805), as in step 5 of module M00115. Alternatively: Reaction R00257 (IGS68_22895), as in step 5 of module M00115.

## Pyridoxal phosphate biosynthesis, erythrose-4P => pyridoxal-P (module M00124, partly present)
Step 1: D-Erythrose 4-phosphate <=> 4-Phospho-D-erythronate. Reaction R01825. No gene is listed for this step.
Step 2: 4-Phospho-D-erythronate <=> 2-Oxo-3-hydroxy-4-phosphobutanoate. Reaction R04210. No gene is listed for this step.
Step 3: 2-Oxo-3-hydroxy-4-phosphobutanoate <=> O-Phospho-4-hydroxy-L-threonine. O-Phospho-4-hydroxy-L-threonine + 2-Oxoglutarate <=> 2-Oxo-3-hydroxy-4-phosphobutanoate + L-Glutamate (R05085, EC 2.6.1.52). Catalysed by phosphoserine aminotransferase: IGS68_15275.
Step 4: O-Phospho-4-hydroxy-L-threonine => 2-Amino-3-oxo-4-phosphonooxybutyrate. O-Phospho-4-hydroxy-L-threonine + NAD+ <=> 2-Amino-3-oxo-4-phosphonooxybutyrate + NADH + H+ (R05681, EC 1.1.1.262). Catalysed by 4-hydroxythreonine-4-phosphate dehydrogenase: pdxA (IGS68_18405).
Step 5: 2-Amino-3-oxo-4-phosphonooxybutyrate => 3-Amino-2-oxopropyl phosphate. 2-Amino-3-oxo-4-phosphonooxybutyrate <=> 3-Amino-2-oxopropyl phosphate + CO2 (R07406, EC 1.1.1.262). Catalysed by 4-hydroxythreonine-4-phosphate dehydrogenase: pdxA.
Step 6: 3-Amino-2-oxopropyl phosphate => Pyridoxine phosphate. 3-Amino-2-oxopropyl phosphate + 1-Deoxy-D-xylulose 5-phosphate <=> Pyridoxine phosphate + Orthophosphate + 2 H2O (R05838, EC 2.6.99.2). Catalysed by pyridoxine 5-phosphate synthase: IGS68_14560.
Step 7: Pyridoxine phosphate => Pyridoxal phosphate. Pyridoxine phosphate + Oxygen <=> Hydrogen peroxide + Pyridoxal phosphate (R00278, EC 1.4.3.5). Catalysed by pyridoxamine 5'-phosphate oxidase: pdxH (IGS68_18885).

## Thiamine biosynthesis, prokaryotes, AIR (+ DXP/glycine) => TMP/TPP (module M00895, partly present)
Step 1: Sulfur-carrier protein => Adenylyl-[sulfur-carrier protein]. Reaction R07459. No gene is listed for this step.
Step 2: Adenylyl-[sulfur-carrier protein] => Thiocarboxy-[sulfur-carrier protein]. Reaction R07461. No gene is listed for this step.
Step 3: New starting compound: Glycine => Iminoglycine. Glycine + Oxygen <=> Iminoglycine + Hydrogen peroxide (R07463, EC 1.4.3.19). Catalysed by glycine oxidase: thiO (IGS68_02590).
Step 4: 1-Deoxy-D-xylulose 5-phosphate + Iminoglycine + Thiocarboxy-[sulfur-carrier protein] => 2-[(2R,5Z)-2-Carboxy-4-methylthiazol-5(2H)-ylidene]ethyl phosphate. Reaction R10247. No gene is listed for this step.
Step 5: 2-[(2R,5Z)-2-Carboxy-4-methylthiazol-5(2H)-ylidene]ethyl phosphate => 2-(2-Carboxy-4-methylthiazol-5-yl)ethyl phosphate. Reaction R09977. No gene is listed for this step.
Step 6: New starting compound: Aminoimidazole ribotide => 4-Amino-2-methyl-5-(phosphooxymethyl)pyrimidine. Aminoimidazole ribotide + S-Adenosyl-L-methionine <=> 4-Amino-2-methyl-5-(phosphooxymethyl)pyrimidine + 5'-Deoxyadenosine + L-Methionine + Formate + CO (R03472, EC 4.1.99.17). Catalysed by phosphomethylpyrimidine synthase: thiC (IGS68_15130).
Step 7: 4-Amino-2-methyl-5-(phosphooxymethyl)pyrimidine => 4-Amino-5-hydroxymethyl-2-methylpyrimidine diphosphate. ATP + 4-Amino-2-methyl-5-(phosphooxymethyl)pyrimidine <=> ADP + 4-Amino-5-hydroxymethyl-2-methylpyrimidine diphosphate (R04509, EC 2.7.4.7). Catalysed by hydroxymethylpyrimidine/phosphomethylpyrimidine kinase: thiD (IGS68_15315).
Step 8: 4-Amino-5-hydroxymethyl-2-methylpyrimidine diphosphate + 2-(2-Carboxy-4-methylthiazol-5-yl)ethyl phosphate => Thiamin monophosphate. 4-Amino-5-hydroxymethyl-2-methylpyrimidine diphosphate + 2-(2-Carboxy-4-methylthiazol-5-yl)ethyl phosphate <=> Thiamin monophosphate + Diphosphate + CO2 (R10712, EC 2.5.1.3). Catalysed by thiamine-phosphate pyrophosphorylase: thiE (IGS68_06730).
Step 9: Thiamin monophosphate => Thiamin diphosphate. ATP + Thiamin monophosphate <=> ADP + Thiamin diphosphate (R00617, EC 2.7.4.16). Catalysed by thiamine-monophosphate kinase: thiL (IGS68_23720).

## Pantothenate biosynthesis, valine/L-aspartate => pantothenate (module M00119, partly present)
Step 1: L-Valine <=> 3-Methyl-2-oxobutanoic acid. L-Valine + 2-Oxoglutarate <=> 3-Methyl-2-oxobutanoic acid + L-Glutamate (R01214, EC 2.6.1.42). Catalysed by branched-chain amino acid aminotransferase: IGS68_04375, IGS68_09745, IGS68_24745.
Step 2: 3-Methyl-2-oxobutanoic acid => 2-Dehydropantoate. 5,10-Methylenetetrahydrofolate + 3-Methyl-2-oxobutanoic acid + H2O <=> Tetrahydrofolate + 2-Dehydropantoate (R01226, EC 2.1.2.11). Catalysed by 3-methyl-2-oxobutanoate hydroxymethyltransferase: panB (IGS68_03620), panB (IGS68_33960).
Step 3: 2-Dehydropantoate => (R)-Pantoate. (R)-Pantoate + NADP+ <=> 2-Dehydropantoate + NADPH + H+ (R02472, EC 1.1.1.169). Catalysed by 2-dehydropantoate 2-reductase: IGS68_15930, IGS68_28690, IGS68_31675.
Step 4: New starting compound: L-Aspartate => beta-Alanine. Reaction R00489. No gene is listed for this step.
Step 5: (R)-Pantoate + beta-Alanine => Pantothenate. ATP + (R)-Pantoate + beta-Alanine <=> AMP + Diphosphate + Pantothenate (R02473, EC 6.3.2.1). Catalysed by pantoate--beta-alanine ligase: IGS68_03615, IGS68_33965.

## C1-unit interconversion, prokaryotes (module M00140, partly present)
Step 1: Tetrahydrofolate => 5,10-Methylenetetrahydrofolate. 5,10-Methylenetetrahydrofolate + Glycine + H2O <=> Tetrahydrofolate + L-Serine (R00945, EC 2.1.2.1). Catalysed by glycine hydroxymethyltransferase: IGS68_23760, IGS68_24790.
Step 2: 5,10-Methylenetetrahydrofolate <=> 5,10-Methenyltetrahydrofolate. 5,10-Methylenetetrahydrofolate + NADP+ <=> 5,10-Methenyltetrahydrofolate + NADPH (R01220, EC 1.5.1.5). Catalysed by methylenetetrahydrofolate dehydrogenase (NADP+) / methenyltetrahydrofolate cyclohydrolase: folD (IGS68_25225).
Step 3: 5,10-Methenyltetrahydrofolate <=> 10-Formyltetrahydrofolate. 5,10-Methenyltetrahydrofolate + H2O <=> 10-Formyltetrahydrofolate + H+ (R01655, EC 3.5.4.9). Catalysed by methylenetetrahydrofolate dehydrogenase (NADP+) / methenyltetrahydrofolate cyclohydrolase: folD.
Step 4: 10-Formyltetrahydrofolate => Tetrahydrofolate. Reaction R00943. No gene is listed for this step.

## Further reactions
  Demethylmenaquinol => Menaquinol. Demethylmenaquinol + S-Adenosyl-L-methionine <=> Menaquinol + S-Adenosyl-L-homocysteine (R09736, EC 2.1.1.163). Catalysed by demethylmenaquinone methyltransferase / 2-methoxy-6-polyprenyl-1,4-benzoquinol methylase: ubiE, IGS68_29725.
  Coproporphyrin III => Fe-coproporphyrin III. Fe-coproporphyrin III + 2 H+ <=> Coproporphyrin III + Fe2+ (R11329, EC 4.99.1.9). Catalysed by protoporphyrin/coproporphyrin ferrochelatase: hemH.
  Glycine => 5-Aminolevulinate. Succinyl-CoA + Glycine <=> 5-Aminolevulinate + CoA + CO2 (R00830, EC 2.3.1.37). Catalysed by 5-aminolevulinate synthase: hemA (IGS68_07670), hemA (IGS68_17065).
  Sirohydrochlorin => Siroheme. Siroheme + 2 H+ <=> Fe2+ + Sirohydrochlorin (R02864, EC 4.99.1.4). Catalysed by uroporphyrin-III C-methyltransferase / precorrin-2 dehydrogenase / sirohydrochlorin ferrochelatase: cobA.
  7,8-Dihydroneopterin => 6-(Hydroxymethyl)-7,8-dihydropterin. 7,8-Dihydroneopterin <=> Glycolaldehyde + 6-(Hydroxymethyl)-7,8-dihydropterin (R03504, EC 4.1.2.25). Catalysed by 7,8-dihydroneopterin aldolase/epimerase/oxygenase: folB (IGS68_17355).
  6-(Hydroxymethyl)-7,8-dihydropterin => Dihydropteroate. 6-(Hydroxymethyl)-7,8-dihydropterin + 4-Aminobenzoate <=> Dihydropteroate + H2O (R03066, EC 2.5.1.15). Catalysed by dihydropteroate synthase: folP (IGS68_15325).
  6-Hydroxymethyl-7,8-dihydropterin diphosphate => Dihydropteroate. 6-Hydroxymethyl-7,8-dihydropterin diphosphate + 4-Aminobenzoate <=> Diphosphate + Dihydropteroate (R03067, EC 2.5.1.15). Catalysed by dihydropteroate synthase: folP.
  Dihydropteroate => Dihydrofolate. ATP + Dihydropteroate + L-Glutamate <=> ADP + Orthophosphate + Dihydrofolate (R02237, EC 6.3.2.12, 6.3.2.17). Catalysed by dihydrofolate synthase / folylpolyglutamate synthase: IGS68_21215.
  D-Glucose 1-phosphate => UDP-glucose. UTP + D-Glucose 1-phosphate <=> Diphosphate + UDP-glucose (R00289, EC 2.7.7.9). Catalysed by UTP--glucose-1-phosphate uridylyltransferase: galU (IGS68_07795).
  UDP-glucose => UDP-glucuronate. UDP-glucose + H2O + 2 NAD+ <=> UDP-glucuronate + 2 NADH + 2 H+ (R00286, EC 1.1.1.22). Catalysed by UDPglucose 6-dehydrogenase: IGS68_07800.
  L-Gulonate => L-Gulono-1,4-lactone. L-Gulono-1,4-lactone + H2O <=> L-Gulonate (R02933, EC 3.1.1.17). Catalysed by gluconolactonase: IGS68_13985, IGS68_18925.
  [5-(Aminomethyl)furan-3-yl]methyl phosphate => [5-(Aminomethyl)furan-3-yl]methyl diphosphate. [5-(Aminomethyl)furan-3-yl]methyl phosphate + ATP <=> [5-(Aminomethyl)furan-3-yl]methyl diphosphate + ADP (R11039, EC 2.7.4.31). Catalysed by 5-(aminomethyl)-3-furanmethanol phosphate kinase: IGS68_24865.
  3-Aminopropanal => beta-Alanine. 3-Aminopropanal + NAD+ + H2O <=> beta-Alanine + NADH + H+ (R00904, EC 1.2.1.3). Catalysed by aldehyde dehydrogenase (NAD+): IGS68_17490, IGS68_28245.
  7,8-Dihydroneopterin 3'-triphosphate => 7,8-Dihydroneopterin. 7,8-Dihydroneopterin 3'-triphosphate + 3 H2O <=> 7,8-Dihydroneopterin + 3 Orthophosphate (R04620, EC 3.1.3.1). Catalysed by alkaline phosphatase D: IGS68_08290, IGS68_09015.
  Chorismate => 4-Amino-4-deoxychorismate. Chorismate + L-Glutamine <=> 4-Amino-4-deoxychorismate + L-Glutamate (R01716, EC 2.6.1.85). Catalysed by para-aminobenzoate synthetase component I: pabB (IGS68_24740).
  Phylloquinone => Phylloquinol. Phylloquinone + NADH + H+ <=> Phylloquinol + NAD+ (R03816, EC 1.6.5.2). Catalysed by NAD(P)H dehydrogenase (quinone): IGS68_28200; NAD(P)H dehydrogenase (quinone): wrbA (IGS68_08915), wrbA (IGS68_09610).
  Heme => Heme O. Heme + H2O + trans,trans-Farnesyl diphosphate <=> Heme O + Diphosphate (R07411, EC 2.5.1.141). Catalysed by heme o synthase: IGS68_02000.
  Heme O => Heme A. Heme O + H2O + 2 Acceptor <=> Heme A + 2 Reduced acceptor (R07412, EC 1.17.99.9). Catalysed by heme a synthase: IGS68_01555.
  GTP => 7,8-Dihydroneopterin 3'-triphosphate. GTP + H2O <=> 7,8-Dihydroneopterin 3'-triphosphate + Formate (R00424, EC 3.5.4.16). Catalysed by GTP cyclohydrolase IA: folE (IGS68_21755), folE (IGS68_34905).
  7,8-Dihydroneopterin 3'-triphosphate => 6-Pyruvoyltetrahydropterin. 7,8-Dihydroneopterin 3'-triphosphate <=> 6-Pyruvoyltetrahydropterin + Triphosphate (R04286, EC 4.2.3.12). Catalysed by 6-pyruvoyltetrahydropterin/6-carboxytetrahydropterin synthase: IGS68_00525.
  4-Methyl-5-(2-phosphooxyethyl)thiazole + 4-Amino-5-hydroxymethyl-2-methylpyrimidine diphosphate => Thiamin monophosphate. 4-Amino-5-hydroxymethyl-2-methylpyrimidine diphosphate + 4-Methyl-5-(2-phosphooxyethyl)thiazole <=> Diphosphate + Thiamin monophosphate (R03223, EC 2.5.1.3). Catalysed by thiamine-phosphate pyrophosphorylase: thiE.
  Menaquinone => Menaquinol. Menaquinone + H+ + NADH <=> Menaquinol + NAD+ (R02964, EC 1.6.5.2). Catalysed by NAD(P)H dehydrogenase (quinone): IGS68_28200; NAD(P)H dehydrogenase (quinone): wrbA.
  NAD+ => NADP+. ATP + NAD+ <=> ADP + NADP+ (R00104, EC 2.7.1.23). Catalysed by NAD+ kinase: IGS68_18240.
  Tetrahydrofolate <=> THF-L-glutamate. ATP + Tetrahydrofolate + L-Glutamate <=> ADP + Orthophosphate + THF-L-glutamate (R00942, EC 6.3.2.17). Catalysed by dihydrofolate synthase / folylpolyglutamate synthase: IGS68_21215.
  UDP-glucuronate <=> UDP-D-galacturonate (R01385, EC 5.1.3.6). Catalysed by UDP-glucuronate 4-epimerase: IGS68_03030.
  Thiamine => 5-(2-Hydroxyethyl)-4-methylthiazole + 4-Amino-5-hydroxymethyl-2-methylpyrimidine. Thiamine + H2O <=> 4-Amino-5-hydroxymethyl-2-methylpyrimidine + 5-(2-Hydroxyethyl)-4-methylthiazole + H+ (R02133, EC 3.5.99.2). Catalysed by thiaminase (transcriptional activator TenA): IGS68_01225, tenA (IGS68_06350).
  4-Amino-5-hydroxymethyl-2-methylpyrimidine => 4-Amino-2-methyl-5-(phosphooxymethyl)pyrimidine. ATP + 4-Amino-5-hydroxymethyl-2-methylpyrimidine <=> ADP + 4-Amino-2-methyl-5-(phosphooxymethyl)pyrimidine (R03471, EC 2.7.1.49). Catalysed by hydroxymethylpyrimidine/phosphomethylpyrimidine kinase: thiD.
  Enzyme N6-(dihydrolipoyl)lysine <=> Enzyme N6-(lipoyl)lysine. Enzyme N6-(dihydrolipoyl)lysine + NAD+ <=> Enzyme N6-(lipoyl)lysine + NADH + H+ (R07618, EC 1.8.1.4). Catalysed by dihydrolipoyl dehydrogenase: lpdA (IGS68_12500), IGS68_23495.
  Pyridoxal <=> Pyridoxal phosphate. ATP + Pyridoxal <=> ADP + Pyridoxal phosphate (R00174, EC 2.7.1.35). Catalysed by pyridoxine kinase: pdxY (IGS68_03925).
  L-Methionine => S-Adenosyl-L-methionine. Orthophosphate + Diphosphate + S-Adenosyl-L-methionine <=> ATP + L-Methionine + H2O (R00177, EC 2.5.1.6). Catalysed by S-adenosylmethionine synthetase: IGS68_26000.
  Nicotinate => Nicotinate D-ribonucleotide. Nicotinate D-ribonucleotide + Diphosphate + ADP + Orthophosphate <=> Nicotinate + 5-Phospho-alpha-D-ribose 1-diphosphate + ATP + H2O + H+ (R01724, EC 6.3.4.21). Catalysed by nicotinate phosphoribosyltransferase: IGS68_11795, pncB (IGS68_32875).
  Cob(I)alamin => Cobamide coenzyme. ATP + Cob(I)alamin <=> Triphosphate + Cobamide coenzyme (R01492, EC 2.5.1.17). Catalysed by cob(I)alamin adenosyltransferase: IGS68_10640; cob(I)alamin adenosyltransferase: cobO.
  Pyridoxine <=> Pyridoxine phosphate. ATP + Pyridoxine <=> ADP + Pyridoxine phosphate (R01909, EC 2.7.1.35). Catalysed by pyridoxine kinase: pdxY.
  3-(4-Hydroxyphenyl)pyruvate => Homogentisate. 3-(4-Hydroxyphenyl)pyruvate + Oxygen <=> Homogentisate + CO2 (R02521, EC 1.13.11.27). Catalysed by 4-hydroxyphenylpyruvate dioxygenase: hppD (IGS68_17900).
  L-Cysteine => [Enzyme]-S-sulfanylcysteine. [Enzyme]-cysteine + L-Cysteine <=> [Enzyme]-S-sulfanylcysteine + L-Alanine (R07460, EC 2.8.1.7). Catalysed by cysteine desulfurase: IGS68_06365, IGS68_09195, nifS (IGS68_09320), IGS68_13760.
  Reduced FMN => Dimethylbenzimidazole. Reduced FMN + Oxygen <=> Dimethylbenzimidazole + D-Erythrose 4-phosphate + H2O (R09083, EC 1.13.11.79). Catalysed by 5,6-dimethylbenzimidazole synthase: bluB (IGS68_15035).
  THF-polyglutamate <=> THF-polyglutamate. ATP + THF-polyglutamate(n) + L-Glutamate <=> ADP + Orthophosphate + THF-polyglutamate(n+1) (R04241, EC 6.3.2.17). Catalysed by dihydrofolate synthase / folylpolyglutamate synthase: IGS68_21215.

## Other genes on the map
  folK (IGS68_14580): 2-amino-4-hydroxy-6-hydroxymethyldihydropteridine diphosphokinase [K00950; EC 2.7.6.3]

## Modules complete in this genome
  Adenine ribonucleotide biosynthesis, IMP => ADP,ATP (M00049)
  Pyrimidine ribonucleotide biosynthesis, UMP => UDP/UTP,CDP/CTP (M00052)
  NAD biosynthesis, aspartate => quinolinate => NAD (M00115)
  Glutathione biosynthesis, glutamate => glutathione (M00118)
  Coenzyme A biosynthesis, pantothenate => CoA (M00120)
  Cobalamin biosynthesis, cobyrinate a,c-diamide => cobalamin (M00122)
  Lipoic acid biosynthesis, plants and bacteria, octanoyl-ACP => dihydrolipoyl-E2/H (M00881)
  Molybdenum cofactor biosynthesis, GTP => molybdenum cofactor (M00880)
